Glycolysis / Gluconeogenesis in Achromobacter xylosoxidans
Subsystem of Achromobacter xylosoxidans GCA_900009115.1 (cristalzucsd/Achromobacter_xylosoxidans), a genome-scale metabolic model of Achromobacter xylosoxidans. It holds 19 reactions and 24 genes.
The model file names no subsystems; reactions are grouped by the subsystem or pathway that their identifiers have in BiGG, VMH, KEGG or MetaCyc, so a group may be only a fragment of its pathway.

1. Glucose-1-phosphate adenylyltransferase (GLGC), EC 2.7.7.27
   H+ + ATP + D-Glucose 1-phosphate => ADPglucose + Diphosphate  (cytoplasm)
   Rhea 12122, 12121; KEGG R00948; MetaNetX MNXR100243

2. Glycogen synthase (ADPGlc) (GLCS1), EC 2.4.1.21
   ADPglucose => H+ + ADP + Glycogen  (cytoplasm)
   Genes: G_CUR69945__46__1 [CUR69945.1]
   MetaNetX MNXR100223

3. 1,4-alpha-glucan branching enzyme (glycogen -> bglycogen) (GLBRAN2), EC 2.4.1.18
   Glycogen => Branching glycogen  (cytoplasm)
   Genes: G_CUR69949__46__1 [CUR69949.1]
   MetaNetX MNXR100155

4. Glycogen debranching enzyme (bglycogen -> glycogen) (GLDBRAN2), EC 2.4.1.18
   Branching glycogen => Glycogen  (cytoplasm)
   Genes: G_CUR69949__46__1 [CUR69949.1]
   MetaNetX MNXR100155

5. Glucose-1-phosphatase (G1PP), EC 3.1.3.10
   D-Glucose 1-phosphate + H2O => Phosphate + D-Glucose  (cytoplasm)
   Rhea 19933, 19936; KEGG R00304; MetaNetX MNXR99844

6. Enolase (ENO), EC 4.2.1.11
   D-Glycerate 2-phosphate <=> Phosphoenolpyruvate + H2O  (cytoplasm)
   Genes: G_CUR65020__46__1 [CUR65020.1] or G_CUR69249__46__1 [CUR69249.1]
   Rhea 10166, 10165; KEGG R00658; MetaNetX MNXR97932

7. Pyruvate kinase (PYK), EC 2.7.1.40
   Phosphoenolpyruvate + H+ + ADP => ATP + Pyruvate  (cytoplasm)
   Genes: G_CUR65516__46__1 [CUR65516.1]
   Rhea 18160, 18159; KEGG R00200; MetaNetX MNXR103371

8. Phosphoenolpyruvate synthase (PPS), EC 2.7.9.2
   ATP + H2O + Pyruvate => Phosphoenolpyruvate + 2 H+ + Phosphate + AMP  (cytoplasm)
   Genes: G_CUR68439__46__1 [CUR68439.1] or G_CUR67939__46__1 [CUR67939.1] or G_CUR68284__46__1 [CUR68284.1]
   Rhea 11364, 11367; KEGG R00199; MetaNetX MNXR103140

9. Pyruvate dehydrogenase (PDH), EC 1.8.1.4, 1.2.1.51, 1.2.4.1, 2.3.1.12
   NAD+ + Pyruvate + CoA => Acetyl-CoA + NADH + CO2  (cytoplasm)
   Genes: (G_CUR64993__46__1 [CUR64993.1] or G_CUR68046__46__1 [CUR68046.1] or G_CUR68046__46__1 [CUR68046.1] or G_CUR68330__46__1 [CUR68330.1] or G_CUR68330__46__1 [CUR68330.1]) and G_CUR68331__46__1 [CUR68331.1] and G_CUR68332__46__1 [CUR68332.1] and G_CUR66876__46__1 [CUR66876.1]
   Rhea 28043, 28045; KEGG R00209; MetaNetX MNXR102425

10. Fructose-bisphosphate aldolase (FBA), EC 4.1.2.13
   D-Fructose 1,6-bisphosphate <=> Dihydroxyacetone phosphate + Glyceraldehyde 3-phosphate  (cytoplasm)
   Genes: G_CUR67582__46__1 [CUR67582.1]
   Rhea 14729, 14732; KEGG R01068; MetaNetX MNXR99459

11. Triose-phosphate isomerase (TPI), EC 5.3.1.1
   Dihydroxyacetone phosphate <=> Glyceraldehyde 3-phosphate  (cytoplasm)
   Genes: G_CUR65242__46__1 [CUR65242.1]
   Rhea 18587, 18588; KEGG R01015; MetaNetX MNXR104918

12. Glyceraldehyde-3-phosphate dehydrogenase (GAPD), EC 1.2.1.12, 1.2.1.59
   NAD+ + Glyceraldehyde 3-phosphate + Phosphate <=> 3-Phospho-D-glyceroyl phosphate + H+ + NADH  (cytoplasm)
   Genes: G_CUR67534__46__1 [CUR67534.1]
   Rhea 10303, 10300; KEGG R01061; MetaNetX MNXR100040

13. Phosphoglycerate kinase (PGK), EC 2.7.2.3
   3-Phospho-D-glycerate + ATP <=> 3-Phospho-D-glyceroyl phosphate + ADP  (cytoplasm)
   Genes: G_CUR67535__46__1 [CUR67535.1]
   Rhea 14801, 14804; KEGG R01512; MetaNetX MNXR102538

14. Fructose 6-phosphate aldolase (F6PA), EC 4.1.2
   D-Fructose 6-phosphate <=> Glyceraldehyde 3-phosphate + Dihydroxyacetone  (cytoplasm)
   Genes: G_CUR69473__46__1 [CUR69473.1]
   Rhea 28002, 28003; MetaNetX MNXR99075

15. Glucose-6-phosphate isomerase (PGI), EC 5.3.1.9
   D-Glucose 6-phosphate <=> D-Fructose 6-phosphate  (cytoplasm)
   Genes: G_CUR70079__46__1 [CUR70079.1] or G_CUR67130__46__1 [CUR67130.1]
   MetaNetX MNXR102535

16. Glucose-1-phosphatase (G1PPpp), EC 3.1.3.10
   H2O + D-Glucose 1-phosphate => D-Glucose + Phosphate  (periplasm)
   Rhea 19933, 19936; KEGG R00304; MetaNetX MNXR99844

17. Phosphoglycerate mutase (PGM), EC 5.4.2.1, 5.4.2.11, 5.4.2.12
   D-Glycerate 2-phosphate <=> 3-Phospho-D-glycerate  (cytoplasm)
   Genes: G_CUR66774__46__1 [CUR66774.1]
   Rhea 15902, 15903; KEGG R01518; MetaNetX MNXR102547

18. Glucose-6-phosphate phosphatase (G6PP), EC 3.1.3.9, 3.1.3.58
   H2O + D-Glucose 6-phosphate => Phosphate + D-Glucose  (cytoplasm)
   Genes: G_CUR69184__46__1 [CUR69184.1]
   Rhea 16691, 16689; KEGG R00303; MetaNetX MNXR99912

19. Fructose-bisphosphatase (FBP), EC 3.1.3.11
   D-Fructose 1,6-bisphosphate + H2O => Phosphate + D-Fructose 6-phosphate  (cytoplasm)
   Genes: G_CUR64757__46__1 [CUR64757.1]
   Rhea 11067, 11065; MetaNetX MNXR99465